dipicolinate biosynthesis in an organism or community that the file does not name
Subsystem of output_orthofinder_from_ec042 (PaulineGHG/aucomana), a genome-scale metabolic model of an organism or community that the file does not name. It holds 3 reactions and 5 genes.

reaction | equation | compartment | EC | gene rule | PMID
ASPARTATE-SEMIALDEHYDE-DEHYDROGENASE-RXN: aspartate-semialdehyde dehydrogenase | NADP+ + L-aspartate 4-semialdehyde + phosphate <-> L-aspartyl-4-phosphate + NADPH + H+ | cytosol | - | ECIAI1_3579 | -
ASPARTATEKIN-RXN: bifunctional aspartokinase/homoserine dehydrogenase II] | L-aspartate + ATP -> L-aspartyl-4-phosphate + ADP | cytosol | - | (ECIAI1_4149) or (ECIAI1_0002) or (ECIAI1_4249) | -
DIHYDRODIPICSYN-RXN: dihydrodipicolinate synthase | pyruvate + L-aspartate 4-semialdehyde -> (2S,4S)-4-hydroxy-2,3,4,5-tetrahydrodipicolinate + H2O + H+ | cytosol | - | ECIAI1_2529 | -

Genes: ECIAI1_3579, ECIAI1_4149, ECIAI1_0002, ECIAI1_4249, ECIAI1_2529